C_acetobutylicum (DriesClose/Validation-PaRMMoSaHN): serotonin degradation
Organism: an organism or community that the file does not name
79 reactions and 12 genes.

reaction | equation | compartment | EC | gene rule | PMID
2,5-dioxopentanoate:NADP+ 5-oxidoreductase | H2O + NADP + 2,5-Dioxopentanoate <-> 2 H+ + 2-Oxoglutarate + NADPH | cytosol | 1.2.1.26 | BCPNCO_18690 | -
Ethanol:NAD+ oxidoreductase | NAD + Ethanol <-> H+ + NADH + Acetaldehyde | cytosol | 1.1.1.1 | BCPNCO_17245 or BCPNCO_19285 or BCPNCO_19935 | -
Acetaldehyde:NAD+ oxidoreductase | H2O + NAD + Acetaldehyde -> 2 H+ + NADH + Acetate | cytosol | 1.2.1.3, 1.1.1.70 | BCPNCO_18690 | -
3-aminopropanal:NAD+ oxidoreductase | 2 H+ + NADH + beta-Alanine <-> H2O + NAD + 3-Aminopropanal | cytosol | 1.2.1.3, 1.1.1.70 | BCPNCO_18690 | -
Glycerol:NAD+ oxidoreductase | NAD + Glycerol <-> H+ + NADH + D-Glyceraldehyde | cytosol | 1.1.1.1 | BCPNCO_10105 or BCPNCO_17245 or BCPNCO_19285 or BCPNCO_19935 | -
D-Glyceraldehyde:NAD+ oxidoreductase | H2O + NAD + D-Glyceraldehyde -> 2 H+ + NADH + Glycerate | cytosol | 1.2.1.3, 1.1.1.70 | BCPNCO_18690 | -
4-Aminobutyraldehyde:NAD+ oxidoreductase | H2O + NADP + 4-Aminobutanal -> 2 H+ + NADPH + GABA | cytosol | 1.2.1.3, 1.1.1.70 | BCPNCO_18690 | -
Retinol:NAD+ oxidoreductase | NAD + Retinol <-> H+ + NADH + Retinal | cytosol | 1.1.1.1 | BCPNCO_17050 or BCPNCO_17245 or BCPNCO_19285 or BCPNCO_19935 | -
Tryptamine:oxygen oxidoreductase(deaminating)(flavin-containing) | H2O + O2 + Tryptamine -> H2O2 + NH3 + Indoleacetaldehyde | cytosol | 1.4.3.4, 1.4.3.9 | BCPNCO_18240 | -
Indole-3-acetaldehyde:NAD+ oxidoreductase | H2O + NAD + Indoleacetaldehyde <-> 2 H+ + NADH + Indoleacetate | cytosol | 1.2.1.3, 1.1.1.70 | BCPNCO_18690 | -
UDPglucuronate beta-D-glucuronosyltransferase(acceptor-unspecific) | Estrone + UDPglucuronate <-> UDP + Estrone glucuronide | cytosol | 2.4.1.17 | BCPNCO_13920 or BCPNCO_19340 | -
Propane-1,3-diol:NAD+ 1-oxidoreductase | H+ + NADH + Propanal <-> NAD + Optal | cytosol | 1.1.1.1 | BCPNCO_16855 or BCPNCO_16860 or BCPNCO_17245 or BCPNCO_19285 or BCPNCO_19415 or BCPNCO_19935 | -
Tyramine:oxygen oxidoreductase(deaminating)(flavin-containing) | H2O + O2 + Tyramine -> H2O2 + NH3 + 4-Hydroxyphenylacetaldehyde | cytosol | 1.4.3.4, 1.4.3.9 | BCPNCO_18240 | -
4-Hydroxyphenylethanol:NAD+ oxidoreductase | NAD + Tyrosol <-> H+ + NADH + 4-Hydroxyphenylacetaldehyde | cytosol | 1.1.1.1 | BCPNCO_17245 or BCPNCO_19285 or BCPNCO_19935 | -
UDPglucuronate beta-D-glucuronosyltransferase(acceptor-unspecific) | 2 H+ + 2 UDPglucuronate + Bilirubin -> 2 UDP + Bilirubin-bisglucuronoside | cytosol | 2.4.1.17 | BCPNCO_13920 or BCPNCO_19340 | -
UDPglucuronate beta-D-glucuronosyltransferase(acceptor-unspecific) | UDPglucuronate + Androsterone <-> UDP + Androsterone glucuronide | cytosol | 2.4.1.17 | BCPNCO_13920 or BCPNCO_19340 | -
17beta-hydroxysteroid UDP-glucuronosyltransferase | Testosterone + UDPglucuronate <-> UDP + Testosterone glucuronide | cytosol | 2.4.1.17 | BCPNCO_13920 or BCPNCO_19340 | -
Aminoacetone:oxygen oxidoreductase(deaminating)(flavin-containing) | H2O + O2 + Aminoacetone -> H2O2 + NH3 + 2-Oxopropanal | cytosol | 1.4.3.4, 1.4.3.9 | BCPNCO_18240 | -
4-[(1R)-2-Amino-1-hydroxyethyl]-1,2-benzenediol:oxygen oxidoreductase(deaminating)(flavin-containing) | H2O + O2 + Arterenol -> H2O2 + NH3 + 3,4-Dihydroxymandelaldehyde | cytosol | 1.4.3.4, 1.4.3.9 | BCPNCO_18240 | -
3,4-Dihydroxyphenylethyleneglycol:NAD+ oxidoreductase | NAD + 3,4-Dihydroxyphenylethyleneglycol <-> H+ + NADH + 3,4-Dihydroxymandelaldehyde | cytosol | 1.1.1.1 | BCPNCO_17245 or BCPNCO_19285 or BCPNCO_19935 | -
3,4-Dihydroxymandelaldehyde:NAD+ oxidoreductase | H2O + NAD + 3,4-Dihydroxymandelaldehyde <-> 2 H+ + NADH + Dihydroxymandelic acid | cytosol | 1.2.1.3, 1.1.1.70 | BCPNCO_18690 | -
4-aminobutanal:NAD+ 1-oxidoreductase | H2O + NAD + 4-Aminobutanal -> 2 H+ + NADH + GABA | cytosol | 1.2.1.3, 1.1.1.70 | BCPNCO_18690 | -
Phenylethylalcohol:NAD+ oxidoreductase | NAD + 2-phenylethanol <-> H+ + NADH + alpha-Tolualdehyde | cytosol | 1.1.1.1 | BCPNCO_17245 or BCPNCO_19285 or BCPNCO_19935 | -
Phenethylamine:oxygen oxidoreductase (deaminating) | H2O + O2 + Phenethylamine -> H2O2 + NH3 + alpha-Tolualdehyde | cytosol | 1.4.3.4, 1.4.3.9 | BCPNCO_18240 | -
rxn02078 | H+ + Tretin M + UDPglucuronate -> UDP + Retinoyl glucuronide | cytosol | 2.4.1.17 | BCPNCO_13920 or BCPNCO_19340 | -
5-Hydroxytryptamine:oxygen oxidoreductase(deaminating)(flavin-containing) | H2O + O2 + Serotonin -> H2O2 + NH3 + 5-Hydroxyindoleacetaldehyde | cytosol | 1.4.3.4, 1.4.3.9 | BCPNCO_18240 | -
5-Hydroxyindoleacetaldehyde:NAD+ oxidoreductase | H2O + NAD + 5-Hydroxyindoleacetaldehyde <-> 2 H+ + NADH + 5-Hydroxyindoleacetate | cytosol | 1.2.1.3, 1.1.1.70 | BCPNCO_18690 | -
4-[(1R)-1-Hydroxy-2-(methylamino)ethyl]-1,2-benzenediol:oxygen oxidoreductase(deaminating)(flavin-containing) | H2O + O2 + L-Adrenaline -> H2O2 + 3,4-Dihydroxymandelaldehyde + Methanamine | cytosol | 1.4.3.4, 1.4.3.9 | BCPNCO_18240 | -
2-Propyn-1-al:NAD+ oxidoreductase | H2O + NAD + 2-Propyn-1-al <-> 2 H+ + NADH + Propynoate | cytosol | 1.2.1.3, 1.1.1.70 | BCPNCO_18690 | -
D-Glucuronolactone:NAD+ oxidoreductase | 2 H2O + NAD + Glucurone -> 3 H+ + NADH + D-Glucarate | cytosol | 1.2.1.3, 1.1.1.70 | BCPNCO_18690 | -
UDPglucuronate beta-D-glucuronosyltransferase(acceptor-unspecific) | Estradiol + UDPglucuronate <-> UDP + Estradiol-17beta 3-glucuronide | cytosol | 2.4.1.17 | BCPNCO_13920 or BCPNCO_19340 | -
4-Trimethylammoniobutanal:NAD+ 1-oxidoreductase | H2O + NAD + 4-Trimethylammoniobutanal <-> 2 H+ + NADH + gamma-butyrobetaine | cytosol | 1.2.1.47 | BCPNCO_18690 | -
(S)-Methylmalonate semialdehyde:NAD+ oxidoreductase | H2O + NAD + 3-Oxo-2-methylpropanoate <-> 2 H+ + NADH + Methylmalonate | cytosol | 1.2.1.3, 1.1.1.70 | BCPNCO_18690 | -
N-Acetylputrescine:oxygen oxidoreductase(deaminating)(flavin-containing) | H2O + O2 + N-Acetylputrescine -> H2O2 + NH3 + N4-Acetylaminobutanal | cytosol | 1.4.3.4, 1.4.3.9 | BCPNCO_18240 | -
N4-Acetylaminobutanal:NAD+ oxidoreductase | H2O + NAD + N4-Acetylaminobutanal <-> 2 H+ + NADH + 4-Acetamidobutanoate | cytosol | 1.2.1.3, 1.1.1.70 | BCPNCO_18690 | -
Imidazole acetaldehyde:NAD+ oxidoreductase | H2O + NAD + Imidazole acetaldehyde <-> 2 H+ + NADH + 4-Imidazoleacetate | cytosol | 1.2.1.3, 1.1.1.70 | BCPNCO_18690 | -
4-(2-Aminoethyl)-1,2-benzenediol:oxygen oxidoreductase(deaminating)(flavin-containing) | H2O + O2 + Dopamine -> H2O2 + NH3 + Protocatechuatealdehyde | cytosol | 1.4.3.4, 1.4.3.9 | BCPNCO_18240 | -
3,4-Dihydroxyphenylacetaldehyde:NAD+ oxidoreductase | H2O + NAD + Protocatechuatealdehyde <-> 2 H+ + NADH + Homoprotocatechuate | cytosol | 1.2.1.29 | BCPNCO_18690 | -
UDPglucuronate beta-D-glucuronosyltransferase(acceptor-unspecific) | UDPglucuronate + Etiocholan-3alpha-ol-17-one <-> UDP + Etiocholan-3alpha-ol-17-one 3-glucuronide | cytosol | 2.4.1.17 | BCPNCO_13920 or BCPNCO_19340 | -
UDPglucuronate beta-D-glucuronosyltransferase(acceptor-unspecific) | UDPglucuronate + 2-Methoxyestrone <-> UDP + 2-Methoxyestrone 3-glucuronide | cytosol | 2.4.1.17 | BCPNCO_13920 or BCPNCO_19340 | -
UDPglucuronate beta-D-glucuronosyltransferase(acceptor-unspecific) | UDPglucuronate + 2-Methoxyestradiol-17beta <-> UDP + 2-Methoxy-estradiol-17beta 3-glucuronide | cytosol | 2.4.1.17 | BCPNCO_13920 or BCPNCO_19340 | -
N-Methylhistamine:oxygen oxidoreductase (deaminating) (copper-containing) | H2O + O2 + 3-Methylhistamine -> H2O2 + NH3 + Methylimidazoleacetaldehyde | cytosol | 1.4.3.4, 1.4.3.9 | BCPNCO_18240 | -
UDPglucuronate beta-D-glucuronosyltransferase(acceptor-unspecific) | UDPglucuronate + Estriol <-> UDP + 16-Glucuronide-estriol | cytosol | 2.4.1.17 | BCPNCO_13920 or BCPNCO_19340 | -
rxn03282 | NAD + 5beta-Cholestane-3alpha,7alpha,26-triol <-> H+ + NADH + 3alpha,7alpha-Dihydroxy-5beta-cholestan-26-al | cytosol | 1.1.1.1 | BCPNCO_17245 or BCPNCO_19285 or BCPNCO_19935 | -
3alpha,7alpha-Dihydroxy-5beta-cholestan-26-al:NAD+ oxidoreductase | H2O + NAD + 3alpha,7alpha-Dihydroxy-5beta-cholestan-26-al <-> 2 H+ + NADH + 3alpha,7alpha-Dihydroxy-5beta-cholestanate | cytosol | 1.2.1.3, 1.1.1.70 | BCPNCO_18690 | -
3-Methoxytyramine:oxygen oxidoreductase (deaminating) (copper-containing) | H2O + O2 + 3-Methoxytyramine -> H2O2 + NH3 + 3-Methoxy-4-hydroxyphenylacetaldehyde | cytosol | 1.4.3.4, 1.4.3.9 | BCPNCO_18240 | -
L-Normetanephrine:oxygen oxidoreductase (deaminating) (copper-containing) | H2O + O2 + L-Normetanephrine -> H2O2 + NH3 + 3-Methoxy-4-hydroxyphenylglycolaldehyde | cytosol | 1.4.3.4, 1.4.3.9 | BCPNCO_18240 | -
3-Methoxy-4-hydroxyphenylglycolaldehyde:NAD+ oxidoreductase | H2O + NAD + 3-Methoxy-4-hydroxyphenylglycolaldehyde <-> 2 H+ + NADH + Vanillylmandelic acid | cytosol | 1.2.1.3, 1.1.1.70 | BCPNCO_18690 | -
L-Metanephrine:oxygen oxidoreductase (deaminating) (flavin-containing) | H2O + O2 + L-Metanephrine -> H2O2 + Methanamine + 3-Methoxy-4-hydroxyphenylglycolaldehyde | cytosol | 1.4.3.4, 1.4.3.9 | BCPNCO_18240 | -
3-Hydroxykynurenamine:oxygen oxidoreductase(deaminating)(flavin-containing) | O2 + 3-Hydroxykynurenamine -> H2O2 + NH3 + Quinoline-4,8-diol | cytosol | 1.4.3.4, 1.4.3.9 | BCPNCO_18240 | -
5-Hydroxykynurenamine:oxygen oxidoreductase(deaminating)(flavin-containing) | O2 + 5-Hydroxykynurenamine -> H2O2 + NH3 + Quinoline-4,6-diol | cytosol | 1.4.3.4, 1.4.3.9 | BCPNCO_18240 | -
Chloroacetaldehyde:NAD+ oxidoreductase | H2O + NAD + 2-Chloroethanal <-> 2 H+ + NADH + Chloroacetic acid | cytosol | 1.2.1.3, 1.1.1.70 | BCPNCO_18690 | -
3-Methylbutanol:NAD(P) oxidoreductase | NAD + Isoamyl alcohol <-> H+ + NADH + 3-Methylbutanal | cytosol | 1.1.1.1 | BCPNCO_17245 or BCPNCO_19285 or BCPNCO_19935 | -
Aldehyde:NAD+ oxidoreductase | H2O + NAD + Perillaldehyde <-> 2 H+ + NADH + Perillic acid | cytosol | 1.2.1.3, 1.1.1.70 | BCPNCO_18690 | -
1-hydroxymethylnaphthalene:NAD+ oxidoreductase | NAD + 1-Naphthalenemethanol <-> H+ + NADH + 1-Naphthaldehyde | cytosol | 1.1.1.1 | BCPNCO_17245 or BCPNCO_19285 or BCPNCO_19935 | -
(2-naphthyl)methanol:NAD+ oxidoreductase | NAD + (2-Naphthyl)methanol <-> H+ + NADH + 2-Naphthaldehyde | cytosol | 1.1.1.1 | BCPNCO_17245 or BCPNCO_19285 or BCPNCO_19935 | -
Trichloroethanol:NAD+ oxidoreductase | H+ + NADH + Chloral hydrate -> H2O + NAD + Trichloroethanol | cytosol | 1.1.1.1 | BCPNCO_17245 or BCPNCO_19285 or BCPNCO_19935 | -
UDP-glucuronate beta-D-glucuronosyltransferase | UDPglucuronate + Trichloroethanol <-> UDP + Urochloralic acid | cytosol | 2.4.1.17 | BCPNCO_13920 or BCPNCO_19340 | -
3'-Phosphoadenylylsulfate:phenol sulfotransferase | 3-phosphoadenylylsulfate + Phenol -> H+ + Adenosine 3-5-bisphosphate + Arylsulfate | cytosol | 2.8.2.1 | - | -
1-octanal dehydrogenase (NAD+) | H2O + NAD + octanal <-> 2 H+ + NADH + octanoate | cytosol | 1.2.1.3, 1.1.1.70 | BCPNCO_18690 | -
fatty aldehyde dehydrogenase | H2O + NAD + 1-Octanal <-> 2 H+ + NADH + octanoate | cytosol | 1.2.1.3, 1.1.1.70 | BCPNCO_18690 | -
rxn11787 | UDPglucuronate + SN-38 <-> UDP + SN-38G | cytosol | 2.4.1.17 | BCPNCO_13920 or BCPNCO_19340 | -
rxn11789 | UDPglucuronate + Codeine <-> UDP + Codeine-6-glucuronide | cytosol | 2.4.1.17 | BCPNCO_13920 or BCPNCO_19340 | -
rxn11790 | UDPglucuronate + Morphine <-> UDP + Morphine-3-glucuronide | cytosol | 2.4.1.17 | BCPNCO_13920 or BCPNCO_19340 | -
rxn11791 | UDPglucuronate + Morphine <-> UDP + Morphine-6-glucuronide | cytosol | 2.4.1.17 | BCPNCO_13920 or BCPNCO_19340 | -
alcophosphamide:NAD+ oxidoreductase | H+ + NADH + Aldophosphamide <-> NAD + Alcophosphamide | cytosol | 1.1.1.1 | BCPNCO_17245 or BCPNCO_19285 or BCPNCO_19935 | -
2-phenyl-1,3-propanediol monocarbamate:NAD+ oxidoreductase | NAD + 2-Phenyl-1,3-propanediol monocarbamate <-> H+ + NADH + 3-Carbamoyl-2-phenylpropionaldehyde | cytosol | 1.1.1.1 | BCPNCO_17245 or BCPNCO_19285 or BCPNCO_19935 | -
4-hydroxy-5-phenyltetrahydro-1,3-oxazin-2-one:NAD+ oxidoreductase | NAD + 4-Hydroxy-5-phenyltetrahydro-1,3-oxazin-2-one <-> H+ + NADH + 5-Phenyl-1,3-oxazinane-2,4-dione | cytosol | 1.1.1.1 | BCPNCO_17245 or BCPNCO_19285 or BCPNCO_19935 | -
didemethylcitalopram:oxygen oxidoreductase(deaminating)(flavin-containing) | H2O + O2 + Didemethylcitalopram -> H2O2 + NH3 + Citalopram aldehyde | cytosol | 1.4.3.4, 1.4.3.9 | BCPNCO_18240 | -
Citalopram:oxygen oxidoreductase(deaminating)(flavin-containing) | H2O + O2 + Citalopram -> H2O2 + Citalopram aldehyde + (CH3)2NH | cytosol | 1.4.3.4, 1.4.3.9 | BCPNCO_18240 | -
Demethylcitalopram:oxygen oxidoreductase(deaminating)(flavin-containing) | H2O + O2 + Demethylcitalopram -> H2O2 + Methanamine + Citalopram aldehyde | cytosol | 1.4.3.4, 1.4.3.9 | BCPNCO_18240 | -
UDPglucuronate beta-D-glucuronosyltransferase (acceptor-unspecific) | UDPglucuronate + ROH <-> UDP + Glucuronide | cytosol | 2.4.1.17 | BCPNCO_13920 or BCPNCO_19340 | -
trans-3-Chloro-2-propene-1-ol:NAD+ oxidoreductase | NAD + trans-3-Chloro-2-propene-1-ol <-> H+ + NADH + 3-Chloroallyl aldehyde | cytosol | 1.1.1.1 | BCPNCO_17245 or BCPNCO_19285 or BCPNCO_19935 | -
cis-3-Chloro-2-propene-1-ol:NAD+ oxidoreductase | NAD + cis-3-Chloro-2-propene-1-ol <-> H+ + NADH + cis-3-Chloroallyl aldehyde | cytosol | 1.1.1.1 | BCPNCO_17245 or BCPNCO_19285 or BCPNCO_19935 | -
UDP-glucuronate glucuronohydrolase | H2O + UDPglucuronate -> UDP + Glucuronate | cytosol | 2.4.1.17 | BCPNCO_13920 or BCPNCO_19340 | -
UDP-glucuronate glucuronohydrolase | H2O + UDPglucuronate -> UDP + beta-D-Glucuronic acid | cytosol | 2.4.1.17 | BCPNCO_13920 or BCPNCO_19340 | -
R09426 | UDPglucuronate + 4-(Methylnitrosamino)-1-(3-pyridyl)-1-butanol <-> UDP + 4-(Methylnitrosamino)-1-(3-pyridyl)-1-butanol glucuronide | cytosol | 2.4.1.17 | BCPNCO_13920 or BCPNCO_19340 | -
R09427 | H+ + UDPglucuronate + 4-(Methylnitrosamino)-1-(3-pyridyl)-1-butanol <-> UDP + NNAL-N-glucuronide | cytosol | 2.4.1.17 | BCPNCO_13920 or BCPNCO_19340 | -
3-Butyn-1-al:NAD+ oxidoreductase | H2O + NAD + 3-Butyn-1-al <-> 2 H+ + NADH + 3-Butynoate | cytosol | 1.2.1.3, 1.1.1.70 | BCPNCO_18690 | -

Genes: BCPNCO_18690, BCPNCO_17245, BCPNCO_19285, BCPNCO_19935, BCPNCO_10105, BCPNCO_17050, BCPNCO_18240, BCPNCO_13920, BCPNCO_19340, BCPNCO_16855, BCPNCO_16860, BCPNCO_19415